ecModel (SysBioChalmers/EnzymeConstrained_humanModels): Linoleate metabolism
Organism: Homo sapiens
39 reactions and 66 genes.
The model file names no subsystems; reactions are grouped by the subsystem or pathway that their identifiers have in BiGG, VMH, KEGG or MetaCyc, so a group may be only a fragment of its pathway.

- linoleate + O2 → pmet_HMR_2440 in the cytosol. (arm), encoded by ALOX15 or ALOX15B.
- H+ + linoleate + NADPH + O2 → pmet_HMR_2455 in the cytosol. (arm), encoded by CYP3A43 or CYP2D6 or CYP3A5 or CYP2C18 or CYP2E1 or CYP2J2 or CYP19A1 or CYP1B1 or CYP2C9 or CYP2C8 or CYP1A1 or CYP1A2 or CYP4B1 or CYP2U1 or CYP3A4 or CYP3A7 or CYP2S1 or CYP4F11 or CYP4Z1 or CYP4F12 or CYP4X1 or CYP4F8 or CYP2B6 or CYP2F1 or CYP2A13 or CYP2A7 or CYP2A6.
- H+ + linoleate + NADPH + O2 → pmet_HMR_2456 in the endoplasmic reticulum. (arm), encoded by CYP3A43 or CYP2D6 or CYP3A5 or CYP2C18 or CYP2E1 or CYP2J2 or CYP19A1 or CYP1B1 or CYP2C9 or CYP2C8 or CYP1A1 or CYP1A2 or CYP4B1 or CYP2U1 or CYP3A4 or CYP3A7 or CYP2S1 or CYP4F11 or CYP4Z1 or CYP4F12 or CYP4X1 or CYP4F8 or CYP2B6 or CYP2F1 or CYP2A13 or CYP2A7 or CYP2A6.
- H+ + linoleate + NADPH + O2 → pmet_HMR_2457 in the cytosol. (arm), encoded by CYP3A43 or CYP2D6 or CYP3A5 or CYP2C18 or CYP2E1 or CYP2J2 or CYP19A1 or CYP1B1 or CYP2C9 or CYP2C8 or CYP1A1 or CYP1A2 or CYP4B1 or CYP2U1 or CYP3A4 or CYP3A7 or CYP2S1 or CYP4F11 or CYP4Z1 or CYP4F12 or CYP4X1 or CYP4F8 or CYP2B6 or CYP2F1 or CYP2A13 or CYP2A7 or CYP2A6.
- H+ + linoleate + NADPH + O2 → pmet_HMR_2458 in the endoplasmic reticulum. (arm), encoded by CYP3A43 or CYP2D6 or CYP3A5 or CYP2C18 or CYP2E1 or CYP2J2 or CYP19A1 or CYP1B1 or CYP2C9 or CYP2C8 or CYP1A1 or CYP1A2 or CYP4B1 or CYP2U1 or CYP3A4 or CYP3A7 or CYP2S1 or CYP4F11 or CYP4Z1 or CYP4F12 or CYP4X1 or CYP4F8 or CYP2B6 or CYP2F1 or CYP2A13 or CYP2A7 or CYP2A6.
- 9(10)-EpOME + H2O → pmet_HMR_2459 in the cytosol. (arm), encoded by EPHX2 or EPHX1.
- 9(10)-EpOME + H2O → pmet_HMR_2460 in the endoplasmic reticulum. (arm), encoded by EPHX2 or EPHX1.
- 9,10-hydroxyoctadec-12(Z)-enoate + UDP-glucuronate → pmet_HMR_2461 in the cytosol. (arm), encoded by UGT2B10 or UGT2A3 or UGT2B28 or UGT3A1 or UGT2B4 or UGT1A6 or UGT3A2 or UGT2B7 or UGT2A1 or UGT2B15 or UGT2B17 or UGT2B11 or UGT1A5 or UGT1A1 or UGT1A10 or UGT1A3 or UGT1A7 or UGT1A4.
- 9,10-hydroxyoctadec-12(Z)-enoate + UDP-glucuronate → pmet_HMR_2464 in the endoplasmic reticulum. (arm), encoded by UGT2B10 or UGT2A3 or UGT2B28 or UGT3A1 or UGT2B4 or UGT1A6 or UGT3A2 or UGT2B7 or UGT2A1 or UGT2B15 or UGT2B17 or UGT2B11 or UGT1A5 or UGT1A1 or UGT1A10 or UGT1A3 or UGT1A7 or UGT1A4.
- 12(13)-EpOME + H2O → pmet_HMR_2465 in the cytosol. (arm), encoded by EPHX2 or EPHX1.
- 12(13)-EpOME + H2O → pmet_HMR_2466 in the endoplasmic reticulum. (arm), encoded by EPHX2 or EPHX1.
- 12,13-hydroxyoctadec-9(z)-enoate + UDP-glucuronate → pmet_HMR_2467 in the cytosol. (arm), encoded by UGT2B10 or UGT2A3 or UGT2B28 or UGT3A1 or UGT2B4 or UGT1A6 or UGT3A2 or UGT2B7 or UGT2A1 or UGT2B15 or UGT2B17 or UGT2B11 or UGT1A5 or UGT1A1 or UGT1A10 or UGT1A3 or UGT1A7 or UGT1A4.
- 12,13-hydroxyoctadec-9(z)-enoate + UDP-glucuronate → pmet_HMR_2468 in the endoplasmic reticulum. (arm), encoded by UGT2B10 or UGT2A3 or UGT2B28 or UGT3A1 or UGT2B4 or UGT1A6 or UGT3A2 or UGT2B7 or UGT2A1 or UGT2B15 or UGT2B17 or UGT2B11 or UGT1A5 or UGT1A1 or UGT1A10 or UGT1A3 or UGT1A7 or UGT1A4.
- 12,13-hydroxyoctadec-9(z)-enoate + UDP-glucuronate → pmet_HMR_2469 in the cytosol. (arm), encoded by UGT2B10 or UGT2A3 or UGT2B28 or UGT3A1 or UGT2B4 or UGT1A6 or UGT3A2 or UGT2B7 or UGT2A1 or UGT2B15 or UGT2B17 or UGT2B11 or UGT1A5 or UGT1A1 or UGT1A10 or UGT1A3 or UGT1A7 or UGT1A4.
- 12,13-hydroxyoctadec-9(z)-enoate + UDP-glucuronate → pmet_HMR_2470 in the endoplasmic reticulum. (arm), encoded by UGT2B10 or UGT2A3 or UGT2B28 or UGT3A1 or UGT2B4 or UGT1A6 or UGT3A2 or UGT2B7 or UGT2A1 or UGT2B15 or UGT2B17 or UGT2B11 or UGT1A5 or UGT1A1 or UGT1A10 or UGT1A3 or UGT1A7 or UGT1A4.
- 12,13-hydroxyoctadec-9(z)-enoate [cytosol] + UDP-glucuronate [cytosol] + 1.93992e-07 prot_P22309 [extracellular] → 12-hydroxy-13-O-D-glucuronoside-octadec-(9Z)-enoate [cytosol] + H+ [cytosol] + UDP [cytosol]. Glucuronosyltransferase (No1), encoded by UGT1A1.
- 12-hydroxy-13-O-D-glucuronoside-octadec-(9Z)-enoate + UDP → pmet_HMR_2467_REV in the cytosol. (reversible) (arm), encoded by UGT2B10 or UGT2A3 or UGT2B28 or UGT3A1 or UGT2B4 or UGT1A6 or UGT3A2 or UGT2B7 or UGT2A1 or UGT2B15 or UGT2B17 or UGT2B11 or UGT1A5 or UGT1A1 or UGT1A10 or UGT1A3 or UGT1A7 or UGT1A4.
- 9,10-hydroxyoctadec-12(Z)-enoate [cytosol] + UDP-glucuronate [cytosol] + 1.93992e-07 prot_P22309 [extracellular] → 9-hydroxy-10-O-D-glucuronoside-(12Z)-octadecenoate [cytosol] + H+ [cytosol] + UDP [cytosol]. Glucuronosyltransferase (No1), encoded by UGT1A1.
- 9-hydroxy-10-O-D-glucuronoside-(12Z)-octadecenoate + UDP → pmet_HMR_2461_REV in the cytosol. (reversible) (arm), encoded by UGT2B10 or UGT2A3 or UGT2B28 or UGT3A1 or UGT2B4 or UGT1A6 or UGT3A2 or UGT2B7 or UGT2A1 or UGT2B15 or UGT2B17 or UGT2B11 or UGT1A5 or UGT1A1 or UGT1A10 or UGT1A3 or UGT1A7 or UGT1A4.
- 12,13-hydroxyoctadec-9(z)-enoate [cytosol] + UDP-glucuronate [cytosol] + 1.93992e-07 prot_P22309 [extracellular] → 12-O-D-glucuronoside-13-hydroxyoctadec-(9Z)-enoate [cytosol] + H+ [cytosol] + UDP [cytosol]. Glucuronosyltransferase (No1), encoded by UGT1A1.
- 12-O-D-glucuronoside-13-hydroxyoctadec-(9Z)-enoate + UDP → pmet_HMR_2469_REV in the cytosol. (reversible) (arm), encoded by UGT2B10 or UGT2A3 or UGT2B28 or UGT3A1 or UGT2B4 or UGT1A6 or UGT3A2 or UGT2B7 or UGT2A1 or UGT2B15 or UGT2B17 or UGT2B11 or UGT1A5 or UGT1A1 or UGT1A10 or UGT1A3 or UGT1A7 or UGT1A4.
- 9,10-hydroxyoctadec-12(Z)-enoate [cytosol] + UDP-glucuronate [cytosol] + 1.93992e-07 prot_P22309 [extracellular] → 10-hydroxy-octadec-(12Z)-enoate-9-beta-D-glucuronide [cytosol] + H+ [cytosol] + UDP [cytosol]. Glucuronosyltransferase (No1), encoded by UGT1A1.
- 10-hydroxy-octadec-(12Z)-enoate-9-beta-D-glucuronide + UDP → pmet_HMR_2463 in the cytosol. (arm), encoded by UGT2B10 or UGT2A3 or UGT2B28 or UGT3A1 or UGT2B4 or UGT1A6 or UGT3A2 or UGT2B7 or UGT2A1 or UGT2B15 or UGT2B17 or UGT2B11 or UGT1A5 or UGT1A1 or UGT1A10 or UGT1A3 or UGT1A7 or UGT1A4.
- 9,10-hydroxyoctadec-12(Z)-enoate → pmet_HMR_2459_REV in the cytosol. (reversible) (arm), encoded by EPHX2 or EPHX1.
- 9,10-hydroxyoctadec-12(Z)-enoate → pmet_HMR_2460_REV in the endoplasmic reticulum. (reversible) (arm), encoded by EPHX2 or EPHX1.
- 9,10-hydroxyoctadec-12(Z)-enoate + UDP-glucuronate → pmet_HMR_2463_REV in the cytosol. (reversible) (arm), encoded by UGT2B10 or UGT2A3 or UGT2B28 or UGT3A1 or UGT2B4 or UGT1A6 or UGT3A2 or UGT2B7 or UGT2A1 or UGT2B15 or UGT2B17 or UGT2B11 or UGT1A5 or UGT1A1 or UGT1A10 or UGT1A3 or UGT1A7 or UGT1A4.
- 12,13-hydroxyoctadec-9(z)-enoate → pmet_HMR_2465_REV in the cytosol. (reversible) (arm), encoded by EPHX2 or EPHX1.
- 12,13-hydroxyoctadec-9(z)-enoate → pmet_HMR_2466_REV in the endoplasmic reticulum. (reversible) (arm), encoded by EPHX2 or EPHX1.
- 13(S)-HPODE + H2O → 4-hydroperoxy-2-nonenal + nonanoic acid in the cytosol. HMR_2442, encoded by GPX7 or PRDX6 or GPX8 or GPX4 or GPX2 or GPX6 or GPX3 or GPX5 or GPX1.
- 4-hydroperoxy-2-nonenal → 4-oxo-2-nonenal + H2O in the cytosol. HMR_2453, no gene assigned.
- 4-oxo-2-nonenal + azelaic acid + 2 H+ → 1-hydroperoxy-8-carboxyoctyl-3,4-epoxynon-(2E)-enyl-ether in the cytosol. (reversible), no gene assigned.
- 1-hydroperoxy-8-carboxyoctyl-3,4-epoxynon-(2E)-enyl-ether → 4-oxo-2-nonenal + azelaic acid + 2 H+ in the cytosol. HMR_2451, no gene assigned.
- 4-oxo-2-nonenal + H2O → 4-hydroperoxy-2-nonenal in the cytosol. (reversible), no gene assigned.
- 4-hydroperoxy-2-nonenal + nonanoic acid → 13(S)-HPODE + H2O in the cytosol. (reversible), encoded by ACSL4 or ACSBG1 or ACSL3 or ACSBG2 or SLC27A2 or ACSL1 or ACSL6 or ACSL5.
- 13(S)-HPODE + H+ + NADPH → pmet_HMR_2441 in the cytosol. (arm), encoded by GPX7 or PRDX6 or GPX8 or GPX4 or GPX2 or GPX6 or GPX3 or GPX5 or GPX1.
- 3,4-epoxynonanal + azelaic acid → 1-hydroperoxy-8-carboxyoctyl-3,4-epoxynon-(2E)-enyl-ether in the cytosol. (reversible), no gene assigned.
- 1-hydroperoxy-8-carboxyoctyl-3,4-epoxynon-(2E)-enyl-ether → 3,4-epoxynonanal + azelaic acid in the cytosol. HMR_2452, no gene assigned.
- 3,4-epoxynonanal → 4-hydroxy-2-nonenal in the cytosol. HMR_2454, no gene assigned.
- 4-hydroxy-2-nonenal → 3,4-epoxynonanal in the cytosol. (reversible), no gene assigned.

Genes: GPX7, PRDX6, GPX8, GPX4, GPX2, GPX6, GPX3, GPX5, GPX1, ACSL4, ACSBG1, ACSL3, ACSBG2, SLC27A2, ACSL1, ACSL6, ACSL5, ALOX15, ALOX15B, CYP3A43, CYP2D6, CYP3A5, CYP2C18, CYP2E1, CYP2J2, CYP19A1, CYP1B1, CYP2C9, CYP2C8, CYP1A1, CYP1A2, CYP4B1, CYP2U1, CYP3A4, CYP3A7, CYP2S1, CYP4F11, CYP4Z1, CYP4F12, CYP4X1, CYP4F8, CYP2B6, CYP2F1, CYP2A13, CYP2A7, CYP2A6, EPHX2, EPHX1, UGT2B10, UGT2A3, UGT2B28, UGT3A1, UGT2B4, UGT1A6, UGT3A2, UGT2B7, UGT2A1, UGT2B15, UGT2B17, UGT2B11, UGT1A5, UGT1A1, UGT1A10, UGT1A3, UGT1A7, UGT1A4